AGORA2 Escherichia coli str K 12 substr MG1655: Drug metabolism (part 2 of 2)
Organism: Escherichia coli str K 12 substr MG1655
194 reactions and 4 genes.

99. M3 Glucuronide beta-glucuronidase (GMFL_MIII_GLC_GLCAASE)
   M3 Glucuronide + H2O -> D-glucuronate + Gemfibrozil M3 (Benzoic Acid Metabolite) + H+  (cytosol)
   Genes: 511145.12.1688_56.peg

100. M2 Glucuronide beta-glucuronidase (GMFL_MII_GLC_GLCAASE)
   M2 Glucuronide + H2O -> D-glucuronate + Gemfibrozil M2 (Benzyl Alcohol Metabolite) + H+  (cytosol)
   Genes: 511145.12.1688_56.peg

101. M1 Glucuronide beta-glucuronidase (GMFL_MI_GLC_GLCAASE)
   M1 Glucuronide + H2O -> D-glucuronate + Gemfibrozil M1 (4-Ring Hydroxylated Metabolite) + H+  (cytosol)
   Genes: 511145.12.1688_56.peg

102. glucuronide-thiomethyl-acetaminophen conjugate beta-glucuronidase (GTACMP_GLCAASE)
   glucuronide-thiomethyl-acetaminophen conjugate + H2O -> D-glucuronate + thiomethyl-conjugate-acetaminophen  (cytosol)
   Genes: 511145.12.1688_56.peg

103. H+/K+ Gastric/Non-Gastric P-ATPase And ABC ATPase, periplasmatic (HKtpp), EC 3.6.3.10, 3.6.3.12
   ATP [cytosol] + H2O [cytosol] + potassium [periplasm] -> ADP [cytosol] + H+ [periplasm] + potassium [cytosol] + phosphate [cytosol]

104. Hesperetin 3 7-Diglucuronide beta-glucuronidase (HST_37_DIGLC_GLCAASE)
   H2O + Hesperetin 3,7-Diglucuronide -> D-glucuronate + Hesperetin 7-O-Glucuronide (Aglycone Of Hesperidin)  (cytosol)
   Genes: 511145.12.1688_56.peg

105. Hesperetin 7-O-Glucuronide (Aglycone Of Hesperidin) beta-glucuronidase (HST_7_GLC_GLCAASE)
   H2O + Hesperetin 7-O-Glucuronide (Aglycone Of Hesperidin) -> D-glucuronate + Hesperetin  (cytosol)
   Genes: 511145.12.1688_56.peg

106. Hesperetin 3 7-Diglucuronide beta-glucuronidase (HST_37_DIGLC_GLCAASE2)
   H2O + Hesperetin 3,7-Diglucuronide -> D-glucuronate + Hesperetin 3-O-Glucuronide (Aglycone Of Hesperidin)  (cytosol)
   Genes: 511145.12.1688_56.peg

107. Hesperetin 3-O-Glucuronide (Aglycone Of Hesperidin) beta-glucuronidase (HST_3_GLC_GLCAASE)
   H2O + Hesperetin 3-O-Glucuronide (Aglycone Of Hesperidin) -> D-glucuronate + Hesperetin  (cytosol)
   Genes: 511145.12.1688_56.peg

108. Hesperetin 3-O-Glucuronide 7-Sulfate beta-glucuronidase (HST_3GLC_7S_GLCAASE)
   H2O + Hesperetin 3-O-Glucuronide 7-Sulfate -> D-glucuronate + H+ + Hesperetin 7-O-Sulfate  (cytosol)
   Genes: 511145.12.1688_56.peg

109. Hesperetin 7-O-Glucuronide 3-Sulfate beta-glucuronidase (HST_7GLC_3S_GLCAASE)
   H2O + Hesperetin 7-O-Glucuronide 3-Sulfate -> D-glucuronate + H+ + Hesperetin 3-O-Sulfate  (cytosol)
   Genes: 511145.12.1688_56.peg

110. ibuprofen acyl glucuronide beta-glucuronidase (IBUPGLUC_GLCAASE)
   H2O + ibuprofen acyl glucuronide -> D-glucuronate + H+ + ibuprofen-S  (cytosol)
   Genes: 511145.12.1688_56.peg

111. Indomethacin Glucuronide beta-glucuronidase (IMN_GLC_GLCAASE)
   H2O + Indomethacin Glucuronide -> D-glucuronate + H+ + Indomethacin  (cytosol)
   Genes: 511145.12.1688_56.peg

112. Indanyl Glucuronide M1 beta-glucuronidase (INV_M1_GLCAASE)
   H2O + Indanyl Glucuronide M1 -> D-glucuronate + H+ + Indinavir  (cytosol)
   Genes: 511145.12.1688_56.peg

113. 5-aminosalicylic acid acetylation (ISNZDAc)
   Acetyl-CoA + Isoniazid <-> N-Acetylisoniazid + CoA  (cytosol)
   Genes: 511145.12.1529_48.peg

114. Isosorbide 5-Mononitrate 2-Beta-D-Glucuronide beta-glucuronidase (ISOSORBIDE_5MN_GLC_GLCAASE)
   H2O + Isosorbide 5-Mononitrate 2-Beta-D-Glucuronide -> D-glucuronate + Isosorbide 5-Mononitrate  (cytosol)
   Genes: 511145.12.1688_56.peg

115. Ketoprofen Glucuronide beta-glucuronidase (KPROFEN_GLC_GLCAASE)
   H2O + Ketoprofen Glucuronide -> D-glucuronate + H+ + Ketoprofen (2-(3-Benzoylphenyl)Propionic Acid)  (cytosol)
   Genes: 511145.12.1688_56.peg

116. Losartan-N1-glucuronide beta-glucuronidase (LSTN1GLUC_GLCAASE)
   H2O + Losartan-N1-glucuronide -> D-glucuronate + H+ + Losartan  (cytosol)
   Genes: 511145.12.1688_56.peg

117. Losartan-M4 (glucuronide derivative) beta-glucuronidase (LSTNM4_GLCAASE)
   H2O + Losartan-M4 (glucuronide derivative) -> D-glucuronate + H+ + Losartan-E3174/ losartan-M6  (cytosol)
   Genes: 511145.12.1688_56.peg

118. Losartan-N2-glucuronide / Losartan-M7 beta-glucuronidase (LSTNM7_GLCAASE)
   H2O + Losartan-N2-glucuronide / Losartan-M7 -> D-glucuronate + H+ + Losartan  (cytosol)
   Genes: 511145.12.1688_56.peg

119. Midazolam-glucuronide beta-glucuronidase (MDZGLC_GLCAASE)
   H2O + Midazolam-Glucuronide -> D-glucuronate + H+ + Midazolam  (cytosol)
   Genes: 511145.12.1688_56.peg

120. Midazolam Glucuronide beta-glucuronidase (MDZ_GLC_GLCAASE)
   H2O + Midazolam Glucuronide -> D-glucuronate + Midazolam  (cytosol)
   Genes: 511145.12.1688_56.peg

121. Misonidazole Glucuronide beta-glucuronidase (MISO_GLC_GLCAASE)
   H2O + Misonidazole Glucuronide -> D-glucuronate + Misonidazole  (cytosol)
   Genes: 511145.12.1688_56.peg

122. Morphine 3-Glucuronide beta-glucuronidase (MRPHN_3GLC_GLCAASE)
   H2O + Morphine 3-Glucuronide -> D-glucuronate + H+ + Morphine  (cytosol)
   Genes: 511145.12.1688_56.peg

123. Morphine 6-Glucuronide beta-glucuronidase (MRPHN_6GLC_GLCAASE)
   H2O + Morphine 6-Glucuronide -> D-glucuronate + H+ + Morphine  (cytosol)
   Genes: 511145.12.1688_56.peg

124. Metronidazole Beta-D-Glucuronide beta-glucuronidase (MTZ_GLC_GLCAASE)
   H2O + Metronidazole Beta-D-Glucuronide -> D-glucuronate + Metronidazole  (cytosol)
   Genes: 511145.12.1688_56.peg

125. Neoprontosil Microbiota azo-reduction (NADP) (NEOPRONT_AR_NADPi)
   5 H+ + 5 NADPH + Neoprontosil + 2 Ammonium <-> 4 H2O + 5 NADP+ + 3 Sulfanilamide  (cytosol)
   Genes: azoR

126. Neoprontosil Microbiota azo-reduction (NAD) (NEOPRONT_AR_NADi)
   5 H+ + 5 NADH + Neoprontosil + 2 Ammonium <-> 4 H2O + 5 NAD+ + 3 Sulfanilamide  (cytosol)
   Genes: azoR

127. Prontosil Microbiota azo-reduction (NADP) (PRONT_AR_NADPi)
   2 H+ + 2 NADPH + Prontosil <-> 2 NADP+ + Sulfanilamide + 1,2,4-Triaminobenzene  (cytosol)
   Genes: azoR

128. Prontosil Microbiota azo-reduction (NAD) (PRONT_AR_NADi)
   2 H+ + 2 NADH + Prontosil <-> 2 NAD+ + Sulfanilamide + 1,2,4-Triaminobenzene  (cytosol)
   Genes: azoR

129. Nisoldipine (M5) Glucuronide beta-glucuronidase (NSLDP_M5_GLC_GLCAASE)
   H2O + Nisoldipine (M5) Glucuronide -> D-glucuronate + H+ + Nisoldipine (M5)  (cytosol)
   Genes: 511145.12.1688_56.peg

130. Norverapamil Glucuronide beta-glucuronidase (NVERP_GLC_GLCAASE)
   H2O + H+ + Norverapamil Glucuronide -> D-glucuronate + Norverapamil  (cytosol)
   Genes: 511145.12.1688_56.peg

131. beta-glucuronidase reaction product export Norverapamil, periplasmatic (NVERPtepp)
   Norverapamil [cytosol] -> Norverapamil [periplasm]

132. Nitrazepam Microbiota nitroreduction, periplasmatic (NZP_NRepp)
   3 H+ [periplasm] + 3 NADPH [cytosol] + Nitrazepam, Benzalin, Neozepam [periplasm] <-> 7-Amino Nitrozepam [periplasm] + 2 H2O [periplasm] + 3 NADP+ [cytosol]

133. N-Hydroxylated Phenacetin Glucuronide beta-glucuronidase (N_OH_PHTN_GLC_GLCAASE)
   N-Hydroxylated Phenacetin Glucuronide + H2O -> N-Hydroxylated Phenacetin + D-glucuronate  (cytosol)
   Genes: 511145.12.1688_56.peg

134. O-Desmethylepigalantamine Glucuronide beta-glucuronidase (ODSM_EGLTMN_GLC_GLCAASE)
   H2O + O-Desmethylepigalantamine Glucuronide -> D-glucuronate + O-Desmethylepigalantamine  (cytosol)
   Genes: 511145.12.1688_56.peg

135. O-Desmethylgalantamine Glucuronide beta-glucuronidase (ODSM_GLTMN_GLC_GLCAASE)
   H2O + O-Desmethylgalantamine Glucuronide -> D-glucuronate + O-Desmethylgalantamine  (cytosol)
   Genes: 511145.12.1688_56.peg

136. Etravarine Monohydroxylated Glucuronide (M7) beta-glucuronidase (OH_ETR_GLC_GLCAASE)
   H2O + Etravarine Monohydroxylated Glucuronide (M7) -> D-glucuronate + H+ + Etravarine Monohydroxylated (M1, M2, M3)  (cytosol)
   Genes: 511145.12.1688_56.peg

137. Phenobarbital O-Glucuronide beta-glucuronidase (OH_PBL_GLC_GLCAASE)
   H2O + Phenobarbital O-Glucuronide -> D-glucuronate + P-Hydroxyphenobarbital  (cytosol)
   Genes: 511145.12.1688_56.peg

138. 3-(3-Hydroxyphenyl)Propionate Glucuronide beta-glucuronidase (PHPPA_GLC_GLCAASE)
   H2O + 3-(3-Hydroxyphenyl)Propionate Glucuronide -> D-glucuronate + p-hydroxyphenylpropionic acid  (cytosol)
   Genes: 511145.12.1688_56.peg

139. Phenacetin Glucuronide beta-glucuronidase (PHTN_GLC_GLCAASE)
   H2O + Phenacetin Glucuronide -> N-Hydroxylated Phenacetin + D-glucuronate  (cytosol)
   Genes: 511145.12.1688_56.peg

140. Probenecid Acyl Beta-D-Glucuronide beta-glucuronidase (PROB_GLC_GLCAASE)
   H2O + Probenecid Acyl Beta-D-Glucuronide -> D-glucuronate + H+ + Probenecid  (cytosol)
   Genes: 511145.12.1688_56.peg

141. Prontosil Glucuronide beta-glucuronidase (PRONT_GLC_GLCAASE)
   H2O + Prontosil Glucuronide -> D-glucuronate + Prontosil  (cytosol)
   Genes: 511145.12.1688_56.peg

142. Propranolol Glucuronide beta-glucuronidase (PROPL_GLC_GLCAASE)
   H2O + Propranolol Glucuronide -> D-glucuronate + Propranolol  (cytosol)
   Genes: 511145.12.1688_56.peg

143. Paroxetine Mii Glucuronide beta-glucuronidase (PRX_MII_GLC_GLCAASE)
   H2O + Paroxetine Mii Glucuronide -> D-glucuronate + H+ + Paroxetine Mii  (cytosol)
   Genes: 511145.12.1688_56.peg

144. Paroxetine Mi Glucuronide beta-glucuronidase (PRX_MI_GLC_GLCAASE)
   H2O + Paroxetine Mi Glucuronide -> D-glucuronate + H+ + Paroxetine Mi  (cytosol)
   Genes: 511145.12.1688_56.peg

145. pitavastatin-glucuronide beta-glucuronidase (PTVSTGLUC_GLCAASE)
   2 H2O + pitavastatin-glucuronide -> 2 D-glucuronate + 2 H+ + pitavastatin  (cytosol)
   Genes: 511145.12.1688_56.peg

146. pravastatin glucuronide beta-glucuronidase (PVSGLUC_GLCAASE)
   H2O + pravastatin glucuronide -> D-glucuronate + pravastatin  (cytosol)
   Genes: 511145.12.1688_56.peg

147. Lactam N-Glucuronide Of R406 beta-glucuronidase (R406_GLC_GLCAASE)
   H2O + Lactam N-Glucuronide Of R406 -> D-glucuronate + H+ + R406  (cytosol)
   Genes: 511145.12.1688_56.peg

148. Glucuronide R529 beta-glucuronidase (R529_GLC_GLCAASE)
   H2O + Glucuronide R529 -> D-glucuronate + H+ + R529  (cytosol)
   Genes: 511145.12.1688_56.peg

149. Regorafenib-glucuronide beta-glucuronidase (REGFNB_GLC_GLCAASE)
   H2O + regorafenib-N-ß-glucuronide -> D-glucuronate + H+ + Regorafenib  (cytosol)
   Genes: 511145.12.1688_56.peg

150. Repaglinide Acyl-Beta-D-Glucuronide beta-glucuronidase (REP_GLC_GLCAASE)
   H2O + Repaglinide Acyl-Beta-D-Glucuronide -> D-glucuronate + H+ + Repaglinide  (cytosol)
   Genes: 511145.12.1688_56.peg

151. SKF 104557 Carbamyl Glucuronide beta-glucuronidase (RPN_104557_CB_GLC_GLCAASE)
   H2O + SKF 104557 Carbamyl Glucuronide -> CO2 + D-glucuronate + H+ + SKF 104557 (N-Despropyl Ropinirole)  (cytosol)
   Genes: 511145.12.1688_56.peg

152. SKF 96990 Glucuronide beta-glucuronidase (RPN_96990_GLC_GLCAASE)
   H2O + SKF 96990 Glucuronide -> D-glucuronate + SKF 96990  (cytosol)
   Genes: 511145.12.1688_56.peg

153. SKF 89124 Glucuronide beta-glucuronidase (RPN_OH_GLC_GLCAASE)
   H2O + SKF 89124 Glucuronide -> D-glucuronate + Hydroxy Ropinirole  (cytosol)
   Genes: 511145.12.1688_56.peg

154. rosuvastatin-glucuronide beta-glucuronidase (RSVGLUC_GLCAASE)
   2 H2O + rosuvastatin-glucuronide -> 2 D-glucuronate + 2 H+ + rosuvastatin  (cytosol)
   Genes: 511145.12.1688_56.peg

155. R-6-Hydroxywarfarin Glucuronate beta-glucuronidase (R_6OH_WARF_GLC_GLCAASE)
   R-6-Hydroxywarfarin Glucuronate + H2O -> R-6-Hydroxywarfarin + D-glucuronate + 2 H+  (cytosol)
   Genes: 511145.12.1688_56.peg

156. R-7-Hydroxy Warfarin Glucuronate beta-glucuronidase (R_7OH_WARF_GLC_GLCAASE)
   R-7-Hydroxy Warfarin Glucuronate + H2O -> R-7-Hydroxywarfarin + D-glucuronate + 2 H+  (cytosol)
   Genes: 511145.12.1688_56.peg

157. R-8-Hydroxywarfarin Glucuronate beta-glucuronidase (R_8OH_WARF_GLC_GLCAASE)
   R-8-Hydroxywarfarin Glucuronate + H2O -> R-8-Hydroxywarfarin + D-glucuronate + 2 H+  (cytosol)
   Genes: 511145.12.1688_56.peg

158. SCH 488128 beta-glucuronidase (SCH_488128_GLCAASE)
   H2O + SCH 488128 -> Ezetimibe + D-glucuronate  (cytosol)
   Genes: 511145.12.1688_56.peg

159. SCH 57871 Glucuronide beta-glucuronidase (SCH_57871_GLC_GLCAASE)
   H2O + SCH 57871 Glucuronide -> D-glucuronate + SCH 57871  (cytosol)
   Genes: 511145.12.1688_56.peg

160. Selenate reductase (2-demethylmenaquinone), periplasmatic (SELRdmqpp)
   2-Demethylmenaquinol 8 [cytosol] + selenate [periplasm] -> 2-Demethylmenaquinone 8 [cytosol] + H2O [periplasm] + selenite [periplasm]

161. Selenate reductase (Menaquinol), periplasmatic (SELRmqpp)
   Menaquinol 8 [cytosol] + selenate [periplasm] -> H2O [periplasm] + Menaquinone 8 [cytosol] + selenite [periplasm]

162. Nw 1689 Acyl Glucuronide beta-glucuronidase (SFND_1689_GLC_GLCAASE)
   H2O + Nw 1689 Acyl Glucuronide -> D-glucuronate + H+ + Nw 1689 (N-Dealkylated Safinamide)  (cytosol)
   Genes: 511145.12.1688_56.peg

163. Sulfathiazole Glucuronide beta-glucuronidase (SFTZ_GLC_GLCAASE)
   H2O + Sulfathiazole Glucuronide -> D-glucuronate + Sulfathiazole  (cytosol)
   Genes: 511145.12.1688_56.peg

164. simvastatin-acyl-glucuronide beta-glucuronidase (SIMVGLUC_GLCAASE)
   H2O + simvastatin-acyl-glucuronide -> D-glucuronate + H+ + simvastatin dihydroxy acid form  (cytosol)
   Genes: 511145.12.1688_56.peg

165. 2-Sulfamoylacetylphenol Glucuronide beta-glucuronidase (SMAP_GLC_GLCAASE)
   H2O + 2-Sulfamoylacetylphenol Glucuronide -> D-glucuronate + H+ + 2-Sulfamoylacetylphenol  (cytosol)
   Genes: 511145.12.1688_56.peg

166. SN38 glucuronide beta-glucuronidase (SN38G_GLCAASE)
   H2O + SN38 glucuronide -> D-glucuronate + H+ + SN-38  (cytosol)
   Genes: 511145.12.1688_56.peg

167. Sulfinpyrazone Glucuronide beta-glucuronidase (SPZ_GLC_GLCAASE)
   H2O + Sulfinpyrazone Glucuronide -> D-glucuronate + Sulfinpyrazone  (cytosol)
   Genes: 511145.12.1688_56.peg

168. Sulfinpyrazone Sulfone Glucuronide beta-glucuronidase (SPZ_SFN_GLC_GLCAASE)
   H2O + Sulfinpyrazone Sulfone Glucuronide -> D-glucuronate + Sulfinpyrazone Sulfone  (cytosol)
   Genes: 511145.12.1688_56.peg

169. Sitagliptin M3 (Ether Glucuronide Conjugate Of A Hydroxylated Derivative) beta-glucuronidase (STG_M3_GLCAASE)
   H2O + Sitagliptin M3 (Ether Glucuronide Conjugate Of A Hydroxylated Derivative) -> D-glucuronate + Sitagliptin  (cytosol)
   Genes: 511145.12.1688_56.peg

170. Sitagliptin M4 (N-Carbomyl Glucuronide Conjugate) beta-glucuronidase (STG_M4_GLCAASE)
   H2O + H+ + Sitagliptin M4 (N-Carbomyl Glucuronide Conjugate) -> CO2 + D-glucuronate + Sitagliptin  (cytosol)
   Genes: 511145.12.1688_56.peg

171. S-4-Hydroxywarfarin Glucuronate beta-glucuronidase (S_4OH_WARF_GLC_GLCAASE)
   S-4-Hydroxywarfarin Glucuronate + H2O -> S-4-Hydroxywarfarin + D-glucuronate + 2 H+  (cytosol)
   Genes: 511145.12.1688_56.peg

172. S-6-Hydroxywarfarin Glucuronate beta-glucuronidase (S_6OH_WARF_GLC_GLCAASE)
   S-6-Hydroxywarfarin Glucuronate + H2O -> S-6-Hydroxywarfarin + D-glucuronate + 2 H+  (cytosol)
   Genes: 511145.12.1688_56.peg

173. N-(2-Methyl-3-Chlorophenyl)-Anthranilic Acid beta-glucuronidase (TAT_GLCAASE)
   H2O + N-(2-Methyl-3-Chlorophenyl)-Anthranilic Acid -> D-glucuronate + H+ + Tolfenamic Acid  (cytosol)
   Genes: 511145.12.1688_56.peg

174. Troglitazone Glucuronide beta-glucuronidase (TGZ_GLC_GLCAASE)
   H2O + Troglitazone Glucuronide -> D-glucuronate + Troglitazone  (cytosol)
   Genes: 511145.12.1688_56.peg

175. NAD(P) transhydrogenase, periplasmatic (THD2pp), EC 1.6.1.1
   2 H+ [periplasm] + NADH [cytosol] + NADP+ [cytosol] -> 2 H+ [cytosol] + NAD+ [cytosol] + NADPH [cytosol]

176. N-(2-Hydroxymethyl-3-Chlorophenyl)-Anthranilic Acid beta-glucuronidase (TLF_A_M1_GLCAASE)
   H2O + N-(2-Hydroxymethyl-3-Chlorophenyl)-Anthranilic Acid -> D-glucuronate + H+ + Tolfenamic Acid 2  (cytosol)
   Genes: 511145.12.1688_56.peg

177. N-(2-Hydroxymethyl-3-Chloro-4-Hydroxyphenyl)-Anthranilic Acid beta-glucuronidase (TLF_A_M2_GLCAASE)
   H2O + N-(2-Hydroxymethyl-3-Chloro-4-Hydroxyphenyl)-Anthranilic Acid -> D-glucuronate + H+ + Tolfenamic Acid 2A  (cytosol)
   Genes: 511145.12.1688_56.peg

178. N-(2-Formyl-3-Chlorophenyl) Anthranilic Acid beta-glucuronidase (TLF_A_M3_GLCAASE)
   H2O + N-(2-Formyl-3-Chlorophenyl) Anthranilic Acid -> D-glucuronate + H+ + Tolfenamic Acid 3  (cytosol)
   Genes: 511145.12.1688_56.peg

179. Tolfenamic Acid M4A beta-glucuronidase (TLF_A_M4A_GLCAASE)
   H2O + Tolfenamic Acid M4A -> D-glucuronate + H+ + Tolfenamic Acid 1A  (cytosol)
   Genes: 511145.12.1688_56.peg

180. N-(2-Methyl-3- Chloro-4-Hydroxyphenyl)-Anthranilic Acid beta-glucuronidase (TLF_A_M4_GLCAASE)
   H2O + N-(2-Methyl-3- Chloro-4-Hydroxyphenyl)-Anthranilic Acid -> D-glucuronate + H+ + Tolfenamic Acid 1A  (cytosol)
   Genes: 511145.12.1688_56.peg

181. Tolfenamic Acid M5A beta-glucuronidase (TLF_A_M5A_GLCAASE)
   H2O + Tolfenamic Acid M5A -> D-glucuronate + Tolfenamic Acid 1B  (cytosol)
   Genes: 511145.12.1688_56.peg

182. Tolfenamic Acid M5B beta-glucuronidase (TLF_A_M5B_GLCAASE)
   H2O + Tolfenamic Acid M5B -> D-glucuronate + N-(2-Methyl-3-Chloro-5-Hydroxyphenyl)-Anthranilic Acid  (cytosol)
   Genes: 511145.12.1688_56.peg

183. N-(2-Methyl-3-Chloro-5-Hydroxyphenyl)-Anthranilic Acid beta-glucuronidase (TLF_A_M5_GLCAASE)
   H2O + N-(2-Methyl-3-Chloro-5-Hydroxyphenyl)-Anthranilic Acid -> D-glucuronate + H+ + Tolfenamic Acid 1B  (cytosol)
   Genes: 511145.12.1688_56.peg

184. N-(2-Carboxy-3-Chlorophenyl)-Anthranilic Acid beta-glucuronidase (TLF_A_M6_GLCAASE)
   H2O + N-(2-Carboxy-3-Chlorophenyl)-Anthranilic Acid -> D-glucuronate + H+ + Tolfenamic Acid 4  (cytosol)
   Genes: 511145.12.1688_56.peg

185. N-(2-Methyl-3-Chloro-4-Metoxyphenyl)-Anthranilic Acid beta-glucuronidase (TLF_A_M9_GLCAASE)
   H2O + N-(2-Methyl-3-Chloro-4-Metoxyphenyl)-Anthranilic Acid -> D-glucuronate + H+ + Tolfenamic Acid 1X  (cytosol)
   Genes: 511145.12.1688_56.peg

186. Telmisartan Glucuronide beta-glucuronidase (TLMS_GLC_GLCAASE)
   H2O + Telmisartan Glucuronide -> D-glucuronate + H+ + Telmisartan  (cytosol)
   Genes: 511145.12.1688_56.peg

187. Tolcapone N-Acetyl Amino Glucuronide beta-glucuronidase (TOLCP_AC_GLC_GLCAASE)
   H2O + Tolcapone N-Acetyl Amino Glucuronide -> D-glucuronate + Tolcapone N-Acetyl Amino Metabolite  (cytosol)
   Genes: 511145.12.1688_56.peg

188. Tolcapone Amine Glucuronide beta-glucuronidase (TOLCP_AM_GLC_GLCAASE)
   H2O + Tolcapone Amine Glucuronide -> D-glucuronate + Tolcapone Amine Derivative  (cytosol)
   Genes: 511145.12.1688_56.peg

189. Tolcapone 3-Beta-D-Glucuronide beta-glucuronidase (TOLCP_GLC_GLCAASE)
   H2O + Tolcapone 3-Beta-D-Glucuronide -> D-glucuronate + Tolcapone  (cytosol)
   Genes: 511145.12.1688_56.peg

190. Tempol 1-O-Glucuronide And 4-O-Glucoside beta-glucuronidase (TPNO_1GLC_4G_GLCAASE)
   H2O + Tempol 1-O-Glucuronide And 4-O-Glucoside -> D-glucuronate + H+ + Tempol 4-O-Glucoside  (cytosol)
   Genes: 511145.12.1688_56.peg

191. Tempol 4-O-Glucuronide beta-glucuronidase (TPNO_4GLC_GLCAASE)
   H2O + Tempol 4-O-Glucuronide -> D-glucuronate + H+ + Tempol Hydroxylamine  (cytosol)
   Genes: 511145.12.1688_56.peg

192. thiomethyl-sulphoxide-acetaminophen-glucuronide beta-glucuronidase (TSACMGLUC_GLCAASE)
   H2O + thiomethyl-sulphoxide-acetaminophen-glucuronide -> D-glucuronate + thiomethyl-sulphoxide-conjugate-acetaminophen  (cytosol)
   Genes: 511145.12.1688_56.peg

193. Eltrombopag M3 (Glucuronide Conjugate) beta-glucuronidase (ELTR_M3_GLCAASE)
   2 S-Adenosyl-L-homocysteine + Eltrombopag M3 (Glucuronide Conjugate) + 4 H+ + 2 NADH -> 2 S-Adenosyl-L-methionine + D-glucuronate + 2 NAD+ + Sb-611855 (Intermediate Of M3)  (cytosol)
   Genes: 511145.12.1688_56.peg

194. glucuronide-conjugate of 3-methoxy-acetaminophen beta-glucuronidase (GLC3MEACP_GLCAASE)
   S-Adenosyl-L-methionine + glucuronide-conjugate of 3-methoxy-acetaminophen + H2O -> 3-methoxy-acetaminophen + S-Adenosyl-L-homocysteine + D-glucuronate + H+  (cytosol)
   Genes: 511145.12.1688_56.peg